28131.7 (emmamglass/PATHGENN): Sulfur metabolism
Organism: Prevotella intermedia
4 reactions and 3 genes.
The model file names no subsystems; reactions are grouped by the subsystem or pathway that their identifiers have in BiGG, VMH, KEGG or MetaCyc, so a group may be only a fragment of its pathway.
Gene identifiers with a prefix, such as pit:PIN17_0349, appear to be sequence matches in KEGG and can belong to other species.

reaction | equation | compartment | EC | gene rule | PMID
rxn33222_c: 3'-Phospho-5'-Adenylyl Sulfate 3'-Phosphohydrolase | 3-phosphoadenylylsulfate + H2O -> APS + Phosphate | cytosol | 3.1.3.7 | pit:PIN17_0349 | -
rxn11934_c: Amp,Sulfite:Acceptor Oxidoreductase (Adenosine-5'-Phosphosulfate-Forming) | FADH2 + APS -> FAD + AMP + H+ + Sulfite | cytosol | 1.8.99.2 | cck:Ccar_10430 | -
rxn04961_c: thiosulfate:6-decylubiquinone oxidoreductase | Decylubiquinone + 2 H2S2O3 <-> Decylubiquinol + Tetrathionate | cytosol | 1.8.5.2 | aqd:D1816_22010 | -
rxn00949_c: L-Homocysteine Hydrogen-Sulfide-Lyase (Deaminating; 2-Oxobutanoate-Forming) | H2O + Homocysteine -> NH3 + H+ + 2-Oxobutyrate + H2S | cytosol | 4.4.1.2 | - | -